One subsystem of Path2Models BMID000000140755, a genome-scale metabolic model of Treponema pallidum subsp. pertenue (strain Samoa D): 1 reaction and 1 gene.
The model assigns no subsystems; reactions are grouped by the KEGG pathway of their KEGG reaction, so a group may be only a fragment of its pathway. Arrows are two-way because the pipeline did not curate directions.

1. Palmitoyl-CoA hydrolase, EC 3.1.2.2, 3.1.2.22
   H2O + palmitoyl-CoA ⇌ H(+) + palmitate + CoA  (intracellular)
   Genes: TPESAMD_0145

Subsystem: Biosynthesis of unsaturated fatty acids